Glyoxylate and dicarboxylate metabolism in Lactobacillus kefiranofaciens ZW3
Subsystem of Lactobacillus kefiranofaciens ZW3 (Tjmoutinho/Lactobacillus), a genome-scale metabolic model of Lactobacillus kefiranofaciens ZW3. It holds 5 reactions and 3 genes.
The model file names no subsystems; reactions are grouped by the subsystem or pathway that their identifiers have in BiGG, VMH, KEGG or MetaCyc, so a group may be only a fragment of its pathway.

- NAD + Glycerate <=> NADH + H+ + Tartronate semialdehyde in the cytosol. (R)-Glycerate:NAD+ oxidoreductase (EC 1.1.1.60), encoded by 1033837_._3_._peg_._898 or 1033837_._3_._peg_._898.
- NADP + Glycerate <=> NADPH + H+ + Tartronate semialdehyde in the cytosol. (R)-Glycerate:NADP+ oxidoreductase (EC 1.1.1.60), encoded by 1033837_._3_._peg_._898 or 1033837_._3_._peg_._898.
- NADP + Glycolate <=> NADPH + Glyoxalate + H+ in the cytosol. Glycolate:NADP+ oxidoreductase (EC 1.1.1.26, 1.1.1.79), encoded by 1033837_._3_._peg_._1013 and 1033837_._3_._peg_._1013.
- NAD + Glycolate <=> NADH + Glyoxalate + H+ in the cytosol. Glycolate:NAD+ oxidoreductase (EC 1.1.1.26, 1.1.1.29, 1.1.99.14), encoded by (1033837_._3_._peg_._1013 and 1033837_._3_._peg_._1013) or 1033837_._3_._peg_._1013.
- H+ + Hydroxypyruvate <=> CO2 + Glycolaldehyde in the cytosol. hydroxypyruvate carboxy-lyase (glycolaldehyde-forming) (EC 4.1.1.40), encoded by 1033837_._3_._peg_._912.